Cardiolipin Biosynthesis CL(18:1(9Z)/18:2(9Z,11Z)/16:1(9Z)/18:2(9Z,11Z)) (PW297805)

Organism: Mus musculus
Category: Metabolic
Propagated by homology from PW216432

Summary
Cardiolipin (CL) is an important component of the inner mitochondrial membrane where it constitutes about 20% of the total lipid composition. It is essential for the optimal function of numerous enzymes that are involved in mitochondrial energy metabolism (Wikipedia). Cardiolipin biosynthesis occurs mainly in the mitochondria, but there also exists an alternative synthesis route for CDP-diacylglycerol that takes place in the endoplasmic reticulum. This second route may supplement this pathway. All membrane-localized enzymes are coloured dark green in the image. First, dihydroxyacetone phosphate (or glycerone phosphate) from glycolysis is used by the cytosolic enzyme glycerol-3-phosphate dehydrogenase [NAD(+)] to synthesize sn-glycerol 3-phosphate. Second, the mitochondrial outer membrane enzyme glycerol-3-phosphate acyltransferase esterifies an acyl-group to the sn-1 position of sn-glycerol 3-phosphate to form 1-acyl-sn-glycerol 3-phosphate (lysophosphatidic acid or LPA). Third, the enzyme 1-acyl-sn-glycerol-3-phosphate acyltransferase converts LPA into phosphatidic acid (PA or 1,2-diacyl-sn-glycerol 3-phosphate) by esterifying an acyl-group to the sn-2 position of the glycerol backbone. PA is then transferred to the inner mitochondrial membrane to continue cardiolipin synthesis. Fourth, magnesium-dependent phosphatidate cytidylyltransferase catalyzes the conversion of PA into CDP-diacylglycerol. Fifth, CDP-diacylglycerol--glycerol-3-phosphate 3-phosphatidyltransferase synthesizes phosphatidylglycerophosphate (PGP). Sixth, phosphatidylglycerophosphatase and protein-tyrosine phosphatase dephosphorylates PGP to form phosphatidylglycerol (PG). Last, cardiolipin synthase catalyzes the synthesis of cardiolipin by transferring a phosphatidyl group from a second CDP-diacylglycerol to PG. It requires a divalent metal cation cofactor.

Reactions among these elements
1. Dihydroxyacetone phosphate + NADH => Glycerol 3-phosphate + NAD; catalyst: Glycerol-3-phosphate dehydrogenase [NAD(+)], cytoplasmic (Gpd1)
2. Oleoyl-CoA + Glycerol 3-phosphate => Coenzyme A + LysoPA(18:1(9Z)/0:0); catalyst: Glycerol-3-phosphate acyltransferase (Gpam), glycerol-3-phosphate acyltransferase

Proteins
Glycerol-3-phosphate dehydrogenase [NAD(+)], cytoplasmic (Gpd1, P13707); Glycerol-3-phosphate dehydrogenase [NAD(+)], cytoplasmic (Gpd1, Q5DTS5); 1-Acyl-sn-glycerol-3-phosphate acyltransferase epsilon (Agpat5, Q9D1E8); 1-acyl-sn-glycerol-3-phosphate acyltransferase epsilon (Agpat5, Q8CGN6); Phosphatidate cytidylyltransferase 2 (Cds2, Q99L43); Phosphatidate cytidylyltransferase 2 (Cds2, Q6NSU1); CDP-diacylglycerol--glycerol-3-phosphate 3-phosphatidyltransferase, mitochondrial (Pgs1, Q8BHF7); CDP-diacylglycerol--glycerol-3-phosphate 3-phosphatidyltransferase, mitochondrial (Pgs1, Q8R4R7); Phosphatidylglycerophosphatase and protein-tyrosine phosphatase 1 (Ptpmt1, Q66GT5); Phosphatidylglycerophosphatase and protein-tyrosine phosphatase 1 (Ptpmt1, Q9D622); Glycerol-3-phosphate acyltransferase

Genes in the diagram
Gpam

Metabolites
(9Z,11Z)-Octadecadienoyl-CoA; Coenzyme A; Cytidine monophosphate; Cytidine triphosphate; Dihydroxyacetone phosphate; Glycerol 3-phosphate; Hydrogen Ion; LysoPA(18:1(9Z)/0:0); NAD; NADH; Oleoyl-CoA; PG(16:0/16:0); Phosphate; Pyrophosphate; Water